MegaModel for ASV00190;seqs=154591;samples=417 from 1 members (ModelSEED/MicrobiomeNotebooks): Glycine, serine, alanine, and threonine metabolism
Organism: Clostridium sp. SS2/1
5 reactions and 9 genes.
The model file names no subsystems; reactions are grouped by the subsystem or pathway that their identifiers have in BiGG, VMH, KEGG or MetaCyc, so a group may be only a fragment of its pathway.

- L-aspartate + ATP → 4-Phospho-L-aspartate + ADP in the cytosol. aspartate kinase, irreversible, encoded by 411484.7.2019.peg or 411484.7.317.peg.
- L-serine + 5,6,7,8-Tetrahydrofolate → 5,10-Methylenetetrahydrofolate + Glycine + H2O in the cytosol. glycine hydroxymethyltransferase, encoded by 411484.7.316.peg.
- L-homoserine + NAD+ ⇌ L-Aspartate 4-semialdehyde + H+ + NADH in the cytosol. homoserine dehydrogenase (NADH) (EC 1.1.1.3), encoded by 411484.7.119.peg.
- 3-Phospho-D-glycerate + NAD+ ⇌ 3-phosphonatooxypyruvate(3-) + H+ + NADH in the cytosol. 3-Phospho-D-glycerateNAD+ 2-oxidoreductase (EC 1.1.1.95), encoded by 411484.7.1228.peg or 411484.7.2059.peg or 411484.7.2502.peg or 411484.7.560.peg.
- L-threonine → Acetaldehyde + Glycine in the cytosol. Threonine aldolase, encoded by 411484.7.1536.peg.